# Arginine and proline metabolism - Limosilactobacillus fermentum IFO 3956
KEGG pathway lfe00330
Organism: Limosilactobacillus fermentum IFO 3956 (Prokaryotes > Bacteria > Bacilli > Limosilactobacillus)
Derived from the reference map by orthology, which does not show that the pathway is active here.
Class: Metabolism > Amino acid metabolism

Proline biosynthesis, glutamate => proline (module M00015, complete in this genome):
Step 1: L-Glutamate => L-Glutamyl 5-phosphate. ATP + L-Glutamate <=> ADP + L-Glutamyl 5-phosphate (R00239, EC 2.7.2.11). Catalysed by glutamate 5-kinase: LAF_1357.
Step 2: L-Glutamyl 5-phosphate => L-Glutamate 5-semialdehyde. L-Glutamate 5-semialdehyde + Orthophosphate + NADP+ <=> L-Glutamyl 5-phosphate + NADPH + H+ (R03313, EC 1.2.1.41). Catalysed by glutamate-5-semialdehyde dehydrogenase: LAF_1356.
Step 3: L-Glutamate 5-semialdehyde <=> (S)-1-Pyrroline-5-carboxylate. L-Glutamate 5-semialdehyde <=> (S)-1-Pyrroline-5-carboxylate + H2O (R03314). Non-enzymatic.
Step 4: (S)-1-Pyrroline-5-carboxylate <=> L-Proline. L-Proline + NADP+ <=> (S)-1-Pyrroline-5-carboxylate + NADPH + H+ (R01251, EC 1.5.1.2). Catalysed by pyrroline-5-carboxylate reductase: LAF_1394.

Further reactions:
* (S)-1-Pyrroline-5-carboxylate <=> L-Proline. L-Proline + NAD+ <=> (S)-1-Pyrroline-5-carboxylate + NADH + H+ (R01248, EC 1.5.1.2). Catalysed by pyrroline-5-carboxylate reductase: LAF_1394.
* 4-Guanidinobutanamide => 4-Guanidinobutanoate. 4-Guanidinobutanamide + H2O <=> 4-Guanidinobutanoate + Ammonia (R03180, EC 3.5.1.4). Catalysed by amidase: LAF_1175.
* Creatinine => N-Methylhydantoin. Creatinine + H2O <=> N-Methylhydantoin + Ammonia (R02922, EC 3.5.4.21). Catalysed by cytosine/creatinine deaminase: LAF_0912.
* L-1-Pyrroline-3-hydroxy-5-carboxylate => Hydroxyproline. Hydroxyproline + NAD+ <=> L-1-Pyrroline-3-hydroxy-5-carboxylate + NADH + H+ (R03291, EC 1.5.1.2). Catalysed by pyrroline-5-carboxylate reductase: LAF_1394.
* L-1-Pyrroline-3-hydroxy-5-carboxylate => Hydroxyproline. Hydroxyproline + NADP+ <=> L-1-Pyrroline-3-hydroxy-5-carboxylate + NADPH + H+ (R03293, EC 1.5.1.2). Catalysed by pyrroline-5-carboxylate reductase: LAF_1394.
* Peptide => L-Proline. Peptide + H2O <=> L-Proline + Peptide (R00135, EC 3.4.11.5). Catalysed by proline iminopeptidase: LAF_1669.

Modules complete in this genome:
* Proline biosynthesis, glutamate => proline (M00015)
